One subsystem of SRR9220469.asm1 (Gibbons-Lab/2021_microbiome_course_data), a genome-scale metabolic model of an organism or community that the file does not name: 7 reactions and 1 gene.
The model file names no subsystems; reactions are grouped by the subsystem or pathway that their identifiers have in BiGG, VMH, KEGG or MetaCyc, so a group may be only a fragment of its pathway.

- 4 Oxopentanoate + ATP + CoA -> 4 Oxopentanoyl CoA + AMP + Diphosphate in the cytosol. Levulinate CoA ligase, no gene assigned.
- 4 Oxopentanoyl CoA + H+ + NADH -> 4 Hydroxypentanoyl CoA + NAD+ in the cytosol. 4 Oxopentanoyl CoA 4 dehydrogenase (NAD), encoded by k141_1_188.
- 4 Hydroxypentanoyl CoA + ATP -> 4 Phosphooxypentanoyl CoA + ADP + H+ in the cytosol. 4 Hydroxypentanoyl CoA kinase, no gene assigned.
- 4 Phosphooxypentanoyl CoA -> 3 Pentenoyl CoA + Phosphate in the cytosol. 4 (Phosphooxy pentanoyl CoA mutase, no gene assigned.
- 3 Pentenoyl CoA <-> 2 Pentenoyl CoA in the cytosol. 4 (Phosphooxy pentanoyl CoA mutase, no gene assigned.
- 2 Pentenoyl CoA + H2O -> 3-Hydroxypentoyl-CoA in the cytosol. 4 (Phosphooxy pentanoyl CoA mutase, no gene assigned.
- 4 Oxopentanoyl CoA + H+ + NADPH -> 4 Hydroxypentanoyl CoA + NADP+ in the cytosol. 4 Oxopentanoyl CoA 4 dehydrogenase (NADP), encoded by k141_1_188.

Subsystem: Alternate Carbon, Levulinate Metabolism